Phenylalanine metabolism in Klebsiella pneumoniae UHKPC29
Subsystem of AGORA2 Klebsiella pneumoniae UHKPC29, a genome-scale metabolic model of Klebsiella pneumoniae UHKPC29, version 2.01. It holds 28 reactions and 53 genes.
Reactions are grouped by the subsystem they have in other AGORA2 strains.

1. 3-hydroxycinnamate hydroxylase (3HCINNMH), EC 1.14.13.-
   3-hydroxycinnamic acid + H+ + NADH + O2 => 2,3-dihydroxicinnamic acid + H2O + NAD+  (cytoplasm)
   Genes: HK47_RS20450

2. 2,3-dihydroxycinnamate 1,2-dioxygenase (DHCINDO), EC 1.13.11.16
   2,3-dihydroxicinnamic acid + O2 => H+ + 2-hydroxy-6-ketononatrienedioate  (cytoplasm)
   Genes: HK47_RS20455

3. 2-hydroxy-6-ketononotrienedioate hydrolase (HKNTDH), EC 3.7.1.14
   H2O + 2-hydroxy-6-ketononatrienedioate => Fumarate + H+ + 2-Oxopent-4-enoate  (cytoplasm)
   Genes: HK47_RS20460 or HK47_RS01845

4. 2-oxopent-4-enoate hydratase (OP4ENH), EC 4.2.1.80
   H2O + 2-Oxopent-4-enoate => 4-Hydroxy-2-oxopentanoate  (cytoplasm)
   Genes: WP_002908598.1 or HK47_RS20465

5. 4-hydroxy-2-oxopentanoate aldolase (HOPNTAL), EC 4.1.3.39
   4-Hydroxy-2-oxopentanoate => Acetaldehyde + Pyruvate  (cytoplasm)
   Genes: WP_004151836.1 or HK47_RS20475 or HK47_RS20475 or WP_004151836.1

6. 3-(3-hydroxy-phenyl)propionate hydroxylase (3HPPPNH), EC 1.14.13.-
   3-(3-hydroxy-phenyl)propionate + H+ + NADH + O2 => 3-(2,3-Dihydroxyphenyl)propanoate + H2O + NAD+  (cytoplasm)
   Genes: HK47_RS20450

7. 2,3-dihydroxypheylpropionate 1,2-dioxygenase (HPPPNDO), EC 1.13.11.16
   3-(2,3-Dihydroxyphenyl)propanoate + O2 => H+ + 2-Hydroxy-6-oxonona-2,4-diene-1,9-dioate  (cytoplasm)
   Genes: HK47_RS20455

8. 2-hydroxy-6-ketonona-2,4-dienedioic acid hydrolase (HKNDDH), EC 3.7.1.-
   H2O + 2-Hydroxy-6-oxonona-2,4-diene-1,9-dioate => H+ + 2-Oxopent-4-enoate + Succinate  (cytoplasm)
   Genes: HK47_RS20460 or HK47_RS01845

9. 3-deoxy-D-arabino-heptulosonate 7-phosphate synthetase (DDPA), EC 4.1.2.15
   D-Erythrose 4-phosphate + H2O + Phosphoenolpyruvate => 2-Dehydro-3-deoxy-D-arabino-heptonate 7-phosphate + phosphate  (cytoplasm)
   Genes: unknown gene and (HK47_RS20230 or HK47_RS06255 or HK47_RS24170) and unknown gene

10. 3-dehydroquinate synthase (DHQS), EC 4.2.3.4
   2-Dehydro-3-deoxy-D-arabino-heptonate 7-phosphate => 3-Dehydroquinate + phosphate  (cytoplasm)
   Genes: WP_002920264.1 or HK47_RS23290

11. 3-dehydroquinate dehydratase, irreversible (DHQTi), EC 4.2.1.10
   3-Dehydroquinate => 3-Dehydroshikimate + H2O  (cytoplasm)
   Genes: HK47_RS17145 or HK47_RS21345 or WP_002918732.1

12. shikimate dehydrogenase (SHK3Dr), EC 1.1.1.25
   3-Dehydroshikimate + H+ + NADPH <=> NADP+ + Shikimate  (cytoplasm)
   Genes: HK47_RS10930 or HK47_RS07405 or HK47_RS20420 or HK47_RS17135 or WP_002884583.1 or WP_002908801.1 or WP_002891619.1 or HK47_RS16310 or WP_002888460.1 or WP_002919126.1

13. shikimate kinase (SHKK), EC 2.7.1.71
   ATP + Shikimate => ADP + H+ + Shikimate 5-phosphate  (cytoplasm)
   Genes: HK47_RS23285 or WP_002890276.1 or HK47_RS07120 or WP_002920267.1

14. 3-phosphoshikimate 1-carboxyvinyltransferase (PSCVT), EC 2.5.1.19
   Phosphoenolpyruvate + Shikimate 5-phosphate <=> 5-O-(1-Carboxyvinyl)-3-phosphoshikimate + phosphate  (cytoplasm)
   Genes: HK47_RS04735

15. chorismate synthase (CHORS), EC 4.2.3.5
   5-O-(1-Carboxyvinyl)-3-phosphoshikimate => chorismate + phosphate  (cytoplasm)
   Genes: WP_002913342.1 or HK47_RS13670

16. chorismate mutase (CHORM), EC 5.4.99.5
   chorismate => Prephenate  (cytoplasm)

17. L-arogenate aminotransferase (LAGAT)
   L-Arogenate + 2-Oxoglutarate <=> L-glutamate + Prephenate  (cytoplasm)
   Genes: HK47_RS11335 or WP_004174227.1

18. Phenylalanine Transaminase (PHETA1), EC 2.6.1.1, 2.6.1.42, 2.6.1.5, 2.6.1.57, 2.6.1.58, 2.6.1.9
   2-Oxoglutarate + L-phenylalanine <=> L-glutamate + keto-phenylpyruvate  (cytoplasm)
   Genes: HK47_RS14955 or HK47_RS09925 or ((WP_002912220.1 or HK47_RS14630) and unknown gene)

19. Phenylpyruvate:Oxygen Oxidoreductase (Hydroxylating, Decarboxylating) (PPOR), EC 1.13.11.27
   O2 + keto-phenylpyruvate => 2-Hydroxyphenylacetate + CO2  (cytoplasm)
   Genes: WP_004151843.1 or HK47_RS20410 or HK47_RS20410 or WP_004151843.1

20. L-arogenate:2-oxoglutarate aminotransferase (LARGNAT), EC 2.6.1.57
   L-Arogenate + Oxaloacetate <=> L-aspartate + Prephenate  (cytoplasm)
   Genes: HK47_RS09925 or HK47_RS14955 or HK47_RS24940 or HK47_RS15210

21. prephenate dehydratase (PPNDH), EC 4.2.1.51
   H+ + Prephenate => CO2 + H2O + keto-phenylpyruvate  (cytoplasm)
   Genes: HK47_RS06270

22. Quinate:NAD+ 5-oxidoreductase (QUI5OR)
   NAD+ + Quinate <=> 3-Dehydroquinate + H+ + NADH  (cytoplasm)
   Genes: WP_002907558.1

23. Melilotate 3-monooxygenase (MELTOX), EC 1.14.13.4
   H+ + Melilotate + NADH + O2 => 3-(2,3-Dihydroxyphenyl)propanoate + H2O + NAD+  (cytoplasm)
   Genes: HK47_RS20450

24. L-Phenylalanine Carboxy-Lyase (PHYCBOXL), EC 4.1.1.28, 4.1.1.53
   H+ + L-phenylalanine => CO2 + 2-phenylethanamine  (cytoplasm)
   Genes: WP_004151857.1 or HK47_RS19195

25. L-Phenylalanine ammonia-lyase (PhAL)
   L-phenylalanine <=> trans-Cinnamate + Ammonium  (cytoplasm)
   Genes: HK47_RS24315 or WP_002895420.1

26. Quinate:pyrroloquinoline-quinone 5-oxidoreductase (QUIDH), EC 1.1.99.25
   Pyrroloquinoline-quinone + Quinate => 3-Dehydroquinate + Reduced pyrroloquinoline-quinone  (cytoplasm)
   Genes: HK47_RS10840

27. Phenylacetaldehyde:NAD+ Oxidoreductase Phenylalanine Metabolism Styrene Degradation (r0545), EC 1.2.1.5
   H2O + NAD+ + phenylacetaldehyde => 2 H+ + NADH + phenylacetate  (cytoplasm)
   Genes: WP_004151587.1 or HK47_RS15070

28. Phenylacetate Coenzyme A Ligase (PACCOAL), EC 6.2.1.30
   ATP + CoA + phenylacetate => AMP + phenylacetyl-CoA(4-) + Diphosphate  (cytoplasm)
   Genes: HK47_RS15145

Genes: HK47_RS20450, WP_002913342.1, HK47_RS13670, HK47_RS20230, HK47_RS06255, HK47_RS24170, HK47_RS20455, WP_002920264.1, HK47_RS23290, HK47_RS17145, HK47_RS21345, WP_002918732.1, HK47_RS20460, HK47_RS01845, WP_004151836.1, HK47_RS20475, HK47_RS11335, WP_004174227.1, HK47_RS09925, HK47_RS14955, HK47_RS24940, HK47_RS15210, WP_002908598.1, HK47_RS20465, HK47_RS15145, WP_002912220.1, HK47_RS14630, WP_004151857.1, HK47_RS19195, HK47_RS06270, WP_004151843.1, HK47_RS20410, HK47_RS04735, HK47_RS24315, WP_002895420.1, WP_002907558.1, HK47_RS10840, HK47_RS10930, HK47_RS07405, HK47_RS20420, HK47_RS17135, WP_002884583.1, WP_002908801.1, WP_002891619.1, HK47_RS16310, WP_002888460.1, WP_002919126.1, HK47_RS23285, WP_002890276.1, HK47_RS07120, WP_002920267.1, WP_004151587.1, HK47_RS15070